Tryptophan metabolism in Enterococcus durans
Subsystem of 53345.74 (emmamglass/PATHGENN), a genome-scale metabolic model of Enterococcus durans. It holds 4 reactions and 5 genes.
The model file names no subsystems; reactions are grouped by the subsystem or pathway that their identifiers have in BiGG, VMH, KEGG or MetaCyc, so a group may be only a fragment of its pathway.
Identifiers like lagg:B0E33_10030 are KEGG genes, often of other species, which seem to stand in for this genome's matching genes.

1. Indole Acetamide Hydrolase, EC 3.5.1.4
   Indole-3-acetamide + H2O => Indoleacetate + NH3  (cytosol)
   Genes: lagg:B0E33_10030 or edu:LIU_08355

2. Hydorogen-peroxide:hydrogen-peroxide oxidoreductase, EC 1.11.1.21, 1.11.1.6
   2 3-Hydroxyanthranilate + 4 O2 => 2 O2- + Cinnavalininate + 2 H2O2 + 2 H+  (cytosol)
   Genes: rsa:RSal33209_0845

3. 2-Aminomuconate Aminohydrolase, EC 3.5.99.5
   o-Aminomuconate + H2O => NH3 + 4-Oxalocrotonate  (cytosol)
   Genes: syb:TZ53_02820

4. Acetyl-CoA:aralkylamine N-acetyltransferase, EC 2.3.1.87
   Serotonin + Acetyl-CoA => N-Acetylserotonin + CoA + H+  (cytosol)
   Genes: sff:FOB90_08355

Genes: lagg:B0E33_10030, edu:LIU_08355, rsa:RSal33209_0845, syb:TZ53_02820, sff:FOB90_08355